One subsystem of 2702.103 (emmamglass/Gardnerella_Pangenome), a genome-scale metabolic model of Gardnerella vaginalis: 6 reactions and 15 genes.
The model file names no subsystems; reactions are grouped by the subsystem or pathway that their identifiers have in BiGG, VMH, KEGG or MetaCyc, so a group may be only a fragment of its pathway.
Identifiers like abq:ABAZ39_06030 are KEGG genes, often of other species, which seem to stand in for this genome's matching genes.

reaction | equation | compartment | EC | gene rule | PMID
ATP:selenate adenylyltransferase | Selenate + ATP ⇌ PPi + Adenylylselenate | cytosol | 2.7.7.4 | abq:ABAZ39_06030 or gak:X907_0578 or pmob:HG718_01310 or azt:TSH58p_03810 or rpe:RPE_1761 | -
5-methyltetrahydropteroyltri-L-glutamate:L-selenohomocysteine Se-methyltransferase | Selenohomocysteine + 5-Methyltetrahydropteroyltri-L-glutamate ⇌ Selenomethionine + Tetrahydropteroyltri-L-glutamate | cytosol | 2.1.1.13, 2.1.1.14 | gvh:HMPREF9231_0819 or daa:AKL17_2636 | -
Selenomethionine:tRNAMet ligase (AMP-forming) | ATP + 2 H+ + Selenomethionine + tRNA(Met) ⇌ Selenomethionyl-tRNA(Met) + PPi + AMP | cytosol | 6.1.1.10 | gvg:HMPREF0421_20283 | -
Hydrogen selenide:NADP+ oxidoreductase | Selenite + 3 NADPH + 4 H+ ⇌ Selenide + 3 H2O + 3 NADP | cytosol | 1.8.1.-, 1.8.1.9 | tvo:TVG1183005 or tsm:ASU32_13775 or cmr:Cycma_1744 or gvg:HMPREF0421_20118 | -
CHLREDRAFT_179884 aminotransferase-like protein [SP:A8JGE3_CHLRE] | Selenocysteine + AH2 ⇌ L-Alanine + Selenide + A | cytosol | 4.4.1.16 | gvh:HMPREF9231_1026 or rvi:RVIR1_05940 or cuj:CUL131002_1183c | -
methaneselenol:NADP+ oxidoreductase | Methylselenic acid + 2 NADPH + 3 H+ ⇌ Methaneselenol + 2 H2O + 2 NADP | cytosol | 1.8.1.9 | tvo:TVG1183005 or tsm:ASU32_13775 or cmr:Cycma_1744 or gvg:HMPREF0421_20118 | -

Subsystem: Selenocompound metabolism